Streptomycin biosynthesis in Verminephrobacter eiseniae
Subsystem of 364317.0 (lanl/friendlyNets), a genome-scale metabolic model of Verminephrobacter eiseniae. It holds 7 reactions and 13 genes.
The model file names no subsystems; reactions are grouped by the subsystem or pathway that their identifiers have in BiGG, VMH, KEGG or MetaCyc, so a group may be only a fragment of its pathway.

reaction | equation | compartment | EC | gene rule | PMID
dTTP:alpha-D-glucose-1-phosphate thymidylyltransferase | Glucose-1-phosphate + TTP → PPi + dTDPglucose | cytosol | 2.7.7.24 | WP_011808492.1 | -
dTDPglucose 4,6-hydro-lyase | dTDPglucose → H2O + dTDP-4-oxo-6-deoxy-D-glucose | cytosol | 4.2.1.46 | WP_265304070.1 or WP_265287018.1 | -
dTDP-4-dehydro-6-deoxy-D-glucose 3,5-epimerase | dTDP-4-oxo-6-deoxy-D-glucose ⇌ dTDP-4-oxo-L-rhamnose | cytosol | 5.1.3.13 | WP_265306902.1 or WP_265304068.1 | -
dTDP-6-deoxy-L-mannose:NADP+ 4-oxidoreductase | dTDP-rhamnose + NADP ⇌ NADPH + H+ + dTDP-4-oxo-L-rhamnose | cytosol | 1.1.1.133 | WP_265306291.1 | -
1D-myo-Inositol 3-phosphate phosphohydrolase | Inositol 3-phosphate + H2O → Phosphate + L-Inositol | cytosol | 3.1.3.25 | WP_265297363.1 | -
myo-Inositol:NAD+ 2-oxidoreductase | NAD + L-Inositol ⇌ 2-Inosose + NADH + H+ | cytosol | 1.1.1.18 | WP_011807862.1 or WP_265305499.1 or WP_011807865.1 or WP_265306814.1 or WP_011809609.1 | -
ATP:D-glucose 6-phosphotransferase | D-Glucose + ATP → ADP + H+ + D-glucose-6-phosphate | cytosol | 2.7.1.1, 2.7.1.2 | WP_011809544.1 | -

Genes: WP_265306902.1, WP_265304068.1, WP_265304070.1, WP_265287018.1, WP_011807862.1, WP_265305499.1, WP_011807865.1, WP_265306814.1, WP_011809609.1, WP_011808492.1, WP_265297363.1, WP_011809544.1, WP_265306291.1